Acyl-CoA hydrolysis in Homo sapiens
Subsystem of blankName (saracardoso/Metabolic_Models), a genome-scale metabolic model of Homo sapiens. It holds 62 reactions and 8 genes.

1. MAR00154, EC 3.1.2.2
   H2O + propanoyl-CoA → CoA + H+ + propanoate  (cytosol)
   Genes: ACOT7 or ACOT2 or ACOT9 or BAAT or ACOT4 or ACOT1 or ACOT6
   Evidence: PMID 11013297, 11013297

2. MAR00189, EC 3.1.2.2
   H2O + lauroyl-CoA → CoA + H+ + lauric acid  (cytosol)
   Genes: ACOT7 or ACOT2 or BAAT or ACOT4 or ACOT1 or ACOT6 Closed in the default model.

3. MAR00193, EC 3.1.2.2
   H2O + tridecanoyl-CoA → CoA + H+ + tridecylic acid  (cytosol)
   Genes: ACOT7 or ACOT2 or BAAT or ACOT4 or ACOT1 or ACOT6 Closed in the default model.

4. MAR00197, EC 3.1.2.2
   H2O + myristoyl-CoA → CoA + H+ + myristic acid  (cytosol)
   Genes: ACOT7 or ACOT2 or BAAT or ACOT4 or ACOT1 or ACOT6 Closed in the default model.

5. MAR00201, EC 3.1.2.2
   (9E)-tetradecenoyl-CoA + H2O → (9E)-tetradecenoic acid + CoA + H+  (cytosol)
   Genes: ACOT7 or ACOT2 or BAAT or ACOT4 or ACOT1 or ACOT6 Closed in the default model.

6. MAR00206, EC 3.1.2.2
   (7Z)-tetradecenoyl-CoA + H2O → (7Z)-tetradecenoic acid + CoA + H+  (cytosol)
   Genes: ACOT7 or ACOT2 or BAAT or ACOT4 or ACOT1 or ACOT6 Closed in the default model.

7. MAR00210, EC 3.1.2.2
   5-tetradecenoyl-CoA + H2O → CoA + H+ + physeteric acid  (cytosol)
   Genes: ACOT7 or ACOT2 or BAAT or ACOT4 or ACOT1 or ACOT6

8. MAR00214, EC 3.1.2.2
   H2O + pentadecanoyl-CoA → CoA + H+ + pentadecylic acid  (cytosol)
   Genes: ACOT7 or ACOT2 or BAAT or ACOT4 or ACOT1 or ACOT6 Closed in the default model.

9. MAR00223, EC 3.1.2.2
   H2O + palmitoyl-CoA → CoA + H+ + palmitate  (cytosol)
   Genes: ACOT7 or ACOT2 or BAAT or ACOT4 or ACOT1 or ACOT6 Closed in the default model.

10. MAR00230, EC 3.1.2.2
   H2O + palmitoleoyl-CoA → CoA + H+ + palmitolate  (cytosol)
   Genes: ACOT7 or ACOT2 or BAAT or ACOT4 or ACOT1 or ACOT6 Closed in the default model.

11. MAR00234, EC 3.1.2.2
   7-hexadecenoyl-CoA + H2O → 7-palmitoleic acid + CoA + H+  (cytosol)
   Genes: ACOT7 or ACOT2 or BAAT or ACOT4 or ACOT1 or ACOT6 Closed in the default model.

12. MAR00238, EC 3.1.2.2
   H2O + heptadecanoyl-CoA → CoA + H+ + margaric acid  (cytosol)
   Genes: ACOT7 or ACOT2 or BAAT or ACOT4 or ACOT1 or ACOT6 Closed in the default model.

13. MAR00242, EC 3.1.2.2
   (10Z)-heptadecenoyl-CoA + H2O → (10Z)-heptadecenoic acid + CoA + H+  (cytosol)
   Genes: ACOT7 or ACOT2 or BAAT or ACOT4 or ACOT1 or ACOT6 Closed in the default model.

14. MAR00246, EC 3.1.2.2
   9-heptadecenoyl-CoA + H2O → 9-heptadecylenic acid + CoA + H+  (cytosol)
   Genes: ACOT7 or ACOT2 or BAAT or ACOT4 or ACOT1 or ACOT6 Closed in the default model.

15. MAR00250, EC 3.1.2.2
   H2O + stearoyl-CoA → CoA + H+ + stearate  (cytosol)
   Genes: ACOT7 or ACOT2 or BAAT or ACOT4 or ACOT1 or ACOT6
   Evidence: PMID 10092594, 9153233, 16103133, 16940157, 16103133, 16940157, 10578051, 16103133, 16940157, 16103133, 16940157, 16103133, 16940157, 16940157 Closed in the default model.

16. MAR00256, EC 3.1.2.2
   (13Z)-octadecenoyl-CoA + H2O → (13Z)-octadecenoic acid + CoA + H+  (cytosol)
   Genes: ACOT7 or ACOT2 or BAAT or ACOT4 or ACOT1 or ACOT6 Closed in the default model.

17. MAR00260, EC 3.1.2.2
   cis-vaccenoyl-CoA + H2O → cis-vaccenic acid + CoA + H+  (cytosol)
   Genes: ACOT7 or ACOT2 or BAAT or ACOT4 or ACOT1 or ACOT6

18. MAR00264, EC 3.1.2.2
   H2O + oleoyl-CoA → CoA + H+ + oleate  (cytosol)
   Genes: ACOT7 or ACOT2 or BAAT or ACOT4 or ACOT1 or ACOT6

19. MAR00268, EC 3.1.2.2
   (9E)-octadecenoyl-CoA + H2O → CoA + elaidate + H+  (cytosol)
   Genes: ACOT7 or ACOT2 or BAAT or ACOT4 or ACOT1 or ACOT6 Closed in the default model.

20. MAR00272, EC 3.1.2.2
   (7Z)-octadecenoyl-CoA + H2O → (7Z)-octadecenoic acid + CoA + H+  (cytosol)
   Genes: ACOT7 or ACOT2 or BAAT or ACOT4 or ACOT1 or ACOT6 Closed in the default model.

21. MAR00276, EC 3.1.2.2
   (6Z,9Z)-octadecadienoyl-CoA + H2O → (6Z,9Z)-octadecadienoic acid + CoA + H+  (cytosol)
   Genes: ACOT7 or ACOT2 or BAAT or ACOT4 or ACOT1 or ACOT6 Closed in the default model.

22. MAR00280, EC 3.1.2.2
   H2O + nonadecanoyl-CoA → CoA + H+ + nonadecylic acid  (cytosol)
   Genes: ACOT7 or ACOT2 or BAAT or ACOT4 or ACOT1 or ACOT6 Closed in the default model.

23. MAR00284, EC 3.1.2.2
   eicosanoyl-CoA + H2O → CoA + eicosanoate + H+  (cytosol)
   Genes: ACOT7 or ACOT2 or BAAT or ACOT4 or ACOT1 or ACOT6
   Evidence: PMID 10092594, 9153233, 16103133, 16940157, 16103133, 16940157, 10578051, 16103133, 16940157, 16103133, 16940157, 16103133, 16940157, 16940157 Closed in the default model.

24. MAR00290, EC 3.1.2.2
   (13Z)-eicosenoyl-CoA + H2O → (13Z)-eicosenoic acid + CoA + H+  (cytosol)
   Genes: ACOT7 or ACOT2 or BAAT or ACOT4 or ACOT1 or ACOT6 Closed in the default model.

25. MAR00294, EC 3.1.2.2
   (11Z)-eicosenoyl-CoA + H2O → cis-gondoic acid + CoA + H+  (cytosol)
   Genes: ACOT7 or ACOT2 or BAAT or ACOT4 or ACOT1 or ACOT6 Closed in the default model.

26. MAR00298, EC 3.1.2.2
   9-eicosenoyl-CoA + H2O → 9-eicosenoic acid + CoA + H+  (cytosol)
   Genes: ACOT7 or ACOT2 or BAAT or ACOT4 or ACOT1 or ACOT6 Closed in the default model.

27. MAR00302, EC 3.1.2.2
   (8Z,11Z)-eicosadienoyl-CoA + H2O → 8,11-eicosadienoic acid + CoA + H+  (cytosol)
   Genes: ACOT7 or ACOT2 or BAAT or ACOT4 or ACOT1 or ACOT6 Closed in the default model.

28. MAR00306, EC 3.1.2.2
   (5Z,8Z,11Z)-eicosatrienoyl-CoA + H2O → CoA + H+ + mead acid  (cytosol)
   Genes: ACOT7 or ACOT2 or BAAT or ACOT4 or ACOT1 or ACOT6 Closed in the default model.

29. MAR00310, EC 3.1.2.2
   H2O + heneicosanoyl-CoA → CoA + H+ + henicosanoic acid  (cytosol)
   Genes: ACOT7 or ACOT2 or BAAT or ACOT4 or ACOT1 or ACOT6 Closed in the default model.

30. MAR00314, EC 3.1.2.2
   docosanoyl-CoA + H2O → behenic acid + CoA + H+  (cytosol)
   Genes: ACOT7 or ACOT2 or BAAT or ACOT4 or ACOT1 or ACOT6
   Evidence: PMID 10092594, 9153233, 16103133, 16940157, 16103133, 16940157, 10578051, 16103133, 16940157, 16103133, 16940157, 16103133, 16940157, 16940157 Closed in the default model.

31. MAR00320, EC 3.1.2.2
   (13Z)-docosenoyl-CoA + H2O → cis-erucic acid + CoA + H+  (cytosol)
   Genes: ACOT7 or ACOT2 or BAAT or ACOT4 or ACOT1 or ACOT6 Closed in the default model.

32. MAR00324, EC 3.1.2.2
   (11Z)-docosenoyl-CoA + H2O → cis-cetoleic acid + CoA + H+  (cytosol)
   Genes: ACOT7 or ACOT2 or BAAT or ACOT4 or ACOT1 or ACOT6 Closed in the default model.

33. MAR00328, EC 3.1.2.2
   H2O + tricosanoyl-CoA → CoA + H+ + tricosanoic acid  (cytosol)
   Genes: ACOT7 or ACOT2 or BAAT or ACOT4 or ACOT1 or ACOT6 Closed in the default model.

34. MAR00332, EC 3.1.2.2
   H2O + tetracosanoyl-CoA → CoA + H+ + lignocerate  (cytosol)
   Genes: ACOT7 or ACOT2 or BAAT or ACOT4 or ACOT1 or ACOT6
   Evidence: PMID 10092594, 9153233, 16103133, 16940157, 16103133, 16940157, 10578051, 16103133, 16940157, 16103133, 16940157, 16103133, 16940157, 16940157 Closed in the default model.

35. MAR00338, EC 3.1.2.2
   (15Z)-tetracosenoyl-CoA + H2O → CoA + H+ + nervonic acid  (cytosol)
   Genes: ACOT7 or ACOT2 or BAAT or ACOT4 or ACOT1 or ACOT6 Closed in the default model.

36. MAR00342, EC 3.1.2.2
   H2O + hexacosanoyl-CoA → cerotic acid + CoA + H+  (cytosol)
   Genes: ACOT7 or ACOT2 or BAAT or ACOT4 or ACOT1 or ACOT6 Closed in the default model.

37. MAR00346, EC 3.1.2.2
   H2O + hexacosenoyl-CoA → CoA + H+ + ximenic acid  (cytosol)
   Genes: ACOT7 or ACOT2 or BAAT or ACOT4 or ACOT1 or ACOT6 Closed in the default model.

38. MAR00350, EC 3.1.2.2
   H2O + linolenoyl-CoA → CoA + H+ + linolenate  (cytosol)
   Genes: ACOT7 or ACOT2 or BAAT or ACOT4 or ACOT1 or ACOT6 Closed in the default model.

39. MAR00354, EC 3.1.2.2
   (6Z,9Z,12Z,15Z)-octadecatetraenoyl-CoA + H2O → CoA + H+ + stearidonic acid  (cytosol)
   Genes: ACOT7 or ACOT2 or BAAT or ACOT4 or ACOT1 or ACOT6 Closed in the default model.

40. MAR00358, EC 3.1.2.2
   (8Z,11Z,14Z,17Z)-eicosatetraenoyl-CoA + H2O → CoA + H+ + omega-3-arachidonic acid  (cytosol)
   Genes: ACOT7 or ACOT2 or BAAT or ACOT4 or ACOT1 or ACOT6 Closed in the default model.

41. MAR00362, EC 3.1.2.2
   (5Z,8Z,11Z,14Z,17Z)-eicosapentaenoyl-CoA + H2O → CoA + EPA + H+  (cytosol)
   Genes: ACOT7 or ACOT2 or BAAT or ACOT4 or ACOT1 or ACOT6 Closed in the default model.

42. MAR00366, EC 3.1.2.2
   (7Z,10Z,13Z,16Z,19Z)-docosapentaenoyl-CoA + H2O → CoA + DPA + H+  (cytosol)
   Genes: ACOT7 or ACOT2 or BAAT or ACOT4 or ACOT1 or ACOT6 Closed in the default model.

43. MAR00370, EC 3.1.2.2
   (9Z,12Z,15Z,18Z,21Z)-tetracosapentaenoyl-CoA + H2O → (9Z,12Z,15Z,18Z,21Z)-TPA + CoA + H+  (cytosol)
   Genes: ACOT7 or ACOT2 or BAAT or ACOT4 or ACOT1 or ACOT6 Closed in the default model.

44. MAR00374, EC 3.1.2.2
   (6Z,9Z,12Z,15Z,18Z,21Z)-tetracosahexaenoyl-CoA + H2O → (6Z,9Z,12Z,15Z,18Z,21Z)-THA + CoA + H+  (cytosol)
   Genes: ACOT7 or ACOT2 or BAAT or ACOT4 or ACOT1 or ACOT6 Closed in the default model.

45. MAR00378, EC 3.1.2.2
   (4Z,7Z,10Z,13Z,16Z,19Z)-docosahexaenoyl-CoA + H2O → CoA + DHA + H+  (cytosol)
   Genes: ACOT7 or ACOT2 or BAAT or ACOT4 or ACOT1 or ACOT6 Closed in the default model.

46. MAR00382, EC 3.1.2.2
   (11Z,14Z,17Z)-eicosatrienoyl-CoA + H2O → (11Z,14Z,17Z)-eicosatrienoic acid + CoA + H+  (cytosol)
   Genes: ACOT7 or ACOT2 or BAAT or ACOT4 or ACOT1 or ACOT6 Closed in the default model.

47. MAR00386, EC 3.1.2.2
   13,16,19-docosatrienoyl-CoA + H2O → 13,16,19-docosatrienoic acid + CoA + H+  (cytosol)
   Genes: ACOT7 or ACOT2 or BAAT or ACOT4 or ACOT1 or ACOT6 Closed in the default model.

48. MAR00390, EC 3.1.2.2
   10,13,16,19-docosatetraenoyl-CoA + H2O → 10,13,16,19-docosatetraenoic acid + CoA + H+  (cytosol)
   Genes: ACOT7 or ACOT2 or BAAT or ACOT4 or ACOT1 or ACOT6 Closed in the default model.

49. MAR00394, EC 3.1.2.2
   12,15,18,21-tetracosatetraenoyl-CoA + H2O → 12,15,18,21-tetracosatetraenoic acid + CoA + H+  (cytosol)
   Genes: ACOT7 or ACOT2 or BAAT or ACOT4 or ACOT1 or ACOT6 Closed in the default model.

50. MAR00398, EC 3.1.2.2
   H2O + linoleoyl-CoA → CoA + H+ + linoleate  (cytosol)
   Genes: ACOT7 or ACOT2 or BAAT or ACOT4 or ACOT1 or ACOT6 Closed in the default model.

51. MAR00402, EC 3.1.2.2
   gamma-linolenoyl-CoA + H2O → CoA + gamma-linolenate + H+  (cytosol)
   Genes: ACOT7 or ACOT2 or BAAT or ACOT4 or ACOT1 or ACOT6 Closed in the default model.

52. MAR00406, EC 3.1.2.2
   dihomo-gamma-linolenoyl-CoA + H2O → CoA + dihomo-gamma-linolenate + H+  (cytosol)
   Genes: ACOT7 or ACOT2 or BAAT or ACOT4 or ACOT1 or ACOT6 Closed in the default model.

53. MAR00410, EC 3.1.2.2
   arachidonyl-CoA + H2O → arachidonate + CoA + H+  (cytosol)
   Genes: ACOT7 or ACOT2 or BAAT or ACOT4 or ACOT1 or ACOT6 Closed in the default model.

54. MAR00414, EC 3.1.2.2
   (7Z,10Z,13Z,16Z)-docosatetraenoyl-CoA + H2O → adrenic acid + CoA + H+  (cytosol)
   Genes: ACOT7 or ACOT2 or BAAT or ACOT4 or ACOT1 or ACOT6 Closed in the default model.

55. MAR00418, EC 3.1.2.2
   (9Z,12Z,15Z,18Z)-tetracosatetraenoyl-CoA + H2O → (9Z,12Z,15Z,18Z)-TTA + CoA + H+  (cytosol)
   Genes: ACOT7 or ACOT2 or BAAT or ACOT4 or ACOT1 or ACOT6 Closed in the default model.

56. MAR00422, EC 3.1.2.2
   (6Z,9Z,12Z,15Z,18Z)-tetracosapentaenoyl-CoA + H2O → (6Z,9Z,12Z,15Z,18Z)-TPA + CoA + H+  (cytosol)
   Genes: ACOT7 or ACOT2 or BAAT or ACOT4 or ACOT1 or ACOT6 Closed in the default model.

57. MAR00426, EC 3.1.2.2
   (4Z,7Z,10Z,13Z,16Z)-docosapentaenoyl-CoA + H2O → (4Z,7Z,10Z,13Z,16Z)-DPA + CoA + H+  (cytosol)
   Genes: ACOT7 or ACOT2 or BAAT or ACOT4 or ACOT1 or ACOT6 Closed in the default model.

58. MAR00430, EC 3.1.2.2
   (11Z,14Z)-eicosadienoyl-CoA + H2O → (11Z,14Z)-eicosadienoic acid + CoA + H+  (cytosol)
   Genes: ACOT7 or ACOT2 or BAAT or ACOT4 or ACOT1 or ACOT6 Closed in the default model.

59. MAR00434, EC 3.1.2.2
   (13Z,16Z)-docosadienoyl-CoA + H2O → (13Z,16Z)-docosadienoic acid + CoA + H+  (cytosol)
   Genes: ACOT7 or ACOT2 or BAAT or ACOT4 or ACOT1 or ACOT6 Closed in the default model.

60. MAR00438, EC 3.1.2.2
   10,13,16-docosatrienoyl-CoA + H2O → 10,13,16-docosatriynoic acid + CoA + H+  (cytosol)
   Genes: ACOT7 or ACOT2 or BAAT or ACOT4 or ACOT1 or ACOT6 Closed in the default model.

61. MAR03475, EC 3.1.2.27
   acetyl-CoA + H2O → acetate + CoA + H+  (peroxisome)
   Genes: ACOT8
   Evidence: PMID 10092594, 16756494 Closed in the default model.

62. MAR03477
   formyl-CoA + H2O → CoA + formate + H+  (cytosol)
   Evidence: PMID 9166898

Genes: ACOT7, ACOT2, ACOT9, BAAT, ACOT4, ACOT1, ACOT6, ACOT8